Glycerophospholipid metabolism in Streptococcus agalactiae BSU133
Subsystem of AGORA2 Streptococcus agalactiae BSU133, a genome-scale metabolic model of Streptococcus agalactiae BSU133, version 2.01. It holds 131 reactions and 41 genes.

- 14-methyl-hexa-decanoyl-ACP + CoA <-> acyl carrier protein + fa12coa,Anteiso-C17:0 CoA Anteisoheptadecanoyl-CoA in the cytosol. 14-methyl-hexa-decanoyl-ACP[acyl-carrier-protein] transferase (EC 2.3.1.180), encoded by fabD or SAG0103_RS119270. MetaNetX MNXR53361.
- 2-methylbutanoyl-CoA(4-) + acyl carrier protein <-> 2-methylbutanoyl-ACP,2-methylbutyryl-ACP + CoA in the cytosol. 2-methylbutanoyl-CoA[acyl-carrier-protein] transferase (EC 2.3.1.180), encoded by fabD or SAG0103_RS119270. MetaNetX MNXR53357.
- 12-methyl-tetra-decanoyl-ACP + CoA <-> acyl carrier protein + fa4coa,Anteiso-C15:0 CoA Anteisopentadecanoyl-CoA in the cytosol. 12-methyl-tetra-decanoyl-ACP[acyl-carrier-protein] transferase (EC 2.3.1.180), encoded by SAG0103_RS119270 or fabD. MetaNetX MNXR53360.
- acyl carrier protein + isobutyryl-CoA(4-) <-> 2-methylpropionyl-ACP,isobutyryl-ACP + CoA in the cytosol. 2-methylpropionyl-CoA[acyl-carrier-protein] transferase (EC 2.3.1.180), encoded by SAG0103_RS119270 or fabD. MetaNetX MNXR53359.
- 14-methyl-pentadecanoyl-ACP + CoA <-> acyl carrier protein + fa6coa,Iso-C16:0 CoA Isohexadecanoyl-CoA in the cytosol. 14-methyl-pentadecanoyl-ACP[acyl-carrier-protein] transferase (EC 2.3.1.180), encoded by fabD or SAG0103_RS119270. MetaNetX MNXR53365.
- 15-methyl-hexa-decanoyl-ACP + CoA <-> acyl carrier protein + fa11coa, Iso-C17:0 CoA Isoheptadecanoyl-CoA in the cytosol. 15-methyl-hexa-decanoyl-ACP[acyl-carrier-protein] transferase (EC 2.3.1.180), encoded by fabD or SAG0103_RS119270. MetaNetX MNXR53363.
- 13-methyl-tetra-decanoyl-ACP + CoA <-> acyl carrier protein + fa3coa,Iso-C15:0 CoA Isopentadecanoyl-CoA in the cytosol. 13-methyl-tetra-decanoyl-ACP[acyl-carrier-protein] transferase (EC 2.3.1.180), encoded by fabD or SAG0103_RS119270. MetaNetX MNXR53362.
- 12-methyl-tridecanoyl-ACP + CoA <-> acyl carrier protein + fa1coa,Iso-C14:0 CoA Isotetradecanoyl-CoA in the cytosol. 12-methyl-tridecanoyl-ACP[acyl-carrier-protein] transferase (EC 2.3.1.180), encoded by SAG0103_RS119270 or fabD. MetaNetX MNXR53364.
- acyl carrier protein + Isovaleryl-CoA <-> 3-methylbutanoyl-ACP,isovaleryl-ACP + CoA in the cytosol. 3-methylbutanoyl-CoA[acyl-carrier-protein] transferase (EC 2.3.1.180), encoded by fabD or SAG0103_RS119270. MetaNetX MNXR53358.
- CoA + Palmitoyl-ACP (n-C16:0ACP) <-> acyl carrier protein + Palmitoyl-CoA (n-C16:0CoA) in the cytosol. hexadecanoyl-ACP[acyl-carrier-protein] transferase (EC 2.3.1.180), encoded by SAG0103_RS119270 or fabD. MetaNetX MNXR78083.
- CoA + Octadecanoyl-ACP (n-C18:0ACP) <-> acyl carrier protein + Stearoyl-CoA (n-C18:0CoA) in the cytosol. stearyl-ACP[acyl-carrier-protein] transferase (EC 2.3.1.180), encoded by SAG0103_RS119270 or fabD. MetaNetX MNXR53368.
- CoA + Myristoyl-ACP (n-C14:0ACP) <-> acyl carrier protein + Tetradecanoyl-CoA (n-C14:0CoA) in the cytosol. tetradecanoyl-ACP[acyl-carrier-protein] transferase (EC 2.3.1.180), encoded by SAG0103_RS119270 or fabD. MetaNetX MNXR53366.
- 1-tetradecanoyl-sn-glycerol 3-phosphate + Tetradecanoyl-CoA (n-C14:0CoA) -> CoA + 1,2-ditetradecanoyl-sn-glycerol 3-phosphate in the cytosol. myristoyl-1-acylglycerol-3-phosphate O-acyltransferase (EC 2.3.1.51), encoded by SAG0103_RS113150. MetaNetX MNXR94333.
- CTP + H+ + 1,2-ditetradecanoyl-sn-glycerol 3-phosphate -> CDP-1,2-ditetradecanoylglycerol + Diphosphate in the cytosol. CDP-diacylglycerol synthetase (n-C14:0) (EC 2.7.7.41), encoded by SAG0103_RS117760 or WP_000664683.1. MetaNetX MNXR82152.
- CDP-1,2-ditetradecanoylglycerol + Glycerol 3-phosphate -> CMP + H+ + Phosphatidylglycerophosphate (ditetradecanoyl, n-C14:0) in the cytosol. Phosphatidylglycerol synthase (n-C14:0) (EC 2.7.8.5), encoded by SAG0103_RS119040 or WP_000239224.1. MetaNetX MNXR69693.
- H2O + Phosphatidylglycerophosphate (ditetradecanoyl, n-C14:0) -> Phosphatidylglycerol (ditetradecanoyl, n-C14:0) + phosphate in the cytosol. phosphatidylglycerol phosphate phosphatase (n-C14:0) (EC 3.1.3.27), encoded by SAG0103_RS111790. MetaNetX MNXR94243.
- 2 Phosphatidylglycerol (ditetradecanoyl, n-C14:0) <-> cardiolipin (tetratetradecanoyl, n-C14:0) + Glycerol in the cytosol. myristoyl-cardiolipin synthase (EC 2.7.8.-), encoded by SAG0103_RS116830. MetaNetX MNXR94338.
- 2 Phosphatidylglycerol (dihexadecanoyl, n-C16:0) <-> cardiolipin (tetrahexadecanoyl, n-C16:0) + Glycerol in the cytosol. palmitoyl-cardiolipin synthase (EC 2.7.8.-), encoded by SAG0103_RS116830. MetaNetX MNXR80553.
- 2 Phosphatidylglycerol (dioctadecanoyl, n-C18:0) <-> cardiolipin (tetraoctadecanoyl, n-C18:0) + Glycerol in the cytosol. stearoyl-cardiolipin synthase (EC 2.7.8.-), encoded by SAG0103_RS116830. MetaNetX MNXR80555.
- 2 Phosphatidylglycerol (12-methyl-tetradecanoyl, anteiso-C15) <-> cardiolipin (12-methyl-tetradecanoyl, anteiso-C15) + Glycerol in the cytosol. anteisopentadecanoyl-cardiolipin synthase (EC 2.7.8.-), encoded by SAG0103_RS116830. MetaNetX MNXR80560.
- 2 Phosphatidylglycerol (14-methyl-hexadecanoyl, anteiso-C17) <-> cardiolipin (14-methyl-hexadecanoyl, anteiso-C17) + Glycerol in the cytosol. anteisoheptadecanoyl-cardiolipin synthase (EC 2.7.8.-), encoded by SAG0103_RS116830. MetaNetX MNXR80557.
- 2 Phosphatidylglycerol (12-methyltridecanoyl, iso-C14) <-> cardiolipin (12-methyl-tridecanoyl, iso-C14) + Glycerol in the cytosol. isotetradecanoyl-cardiolipin synthase (EC 2.7.8.-), encoded by SAG0103_RS116830. MetaNetX MNXR80558.
- 2 Phosphatidylglycerol (13-methyltetradecanoyl, iso-C15) <-> cardiolipin (13-methyl-tetradecanoyl, iso-C15) + Glycerol in the cytosol. isopentadecanoyl-cardiolipin synthase (EC 2.7.8.-), encoded by SAG0103_RS116830. MetaNetX MNXR80559.
- 2 Phosphatidylglycerol (14-methylpentadecanoyl, iso-C16) <-> cardiolipin (14-methyl-pentadecanoyl, iso-C16) + Glycerol in the cytosol. isohexadecanoyl-cardiolipin synthase (EC 2.7.8.-), encoded by SAG0103_RS116830. MetaNetX MNXR80561.
- 2 Phosphatidylglycerol (15-methyl-hexadecanoyl, iso-C17) <-> cardiolipin (15-methyl-hexadecanoyl, iso-C17) + Glycerol in the cytosol. isoheptadecanoyl-cardiolipin synthase (EC 2.7.8.-), encoded by SAG0103_RS116830. MetaNetX MNXR80556.
- Glycerol + NAD+ -> glycerone + H+ + NADH in the cytosol. Glycerol dehydrogenase (EC 1.1.1.6), encoded by (QOR44_RS01865 or SAG0103_RS115645 or QOR44_RS09470 or SAG0103_RS118210) or (QOR44_RS01865 or SAG0103_RS115645 or QOR44_RS09470 or SAG0103_RS118210). MetaNetX MNXR69172.
- ATP + Glycerol -> ADP + Glycerol 3-phosphate + H+ in the cytosol. Glycerol Kinase (EC 2.7.1.30), encoded by SAG0103_RS115355 or glpK. Rhea 21647; KEGG R00847; MetaNetX MNXR100348.
- Dodecanoyl-ACP (n-C12:0ACP) + Glycerol 3-phosphate -> 1-acyl-sn-glycerol 3-phosphate(2-) + acyl carrier protein in the cytosol. glycerol-3-phosphate acyltransferase (C12:0) (EC 2.3.1.15), encoded by WP_001870900.1 or (SAG0103_RS115800 and SAG0103_RS114505). MetaNetX MNXR55513.
- 1-acyl-sn-glycerol 3-phosphate(2-) + Dodecanoyl-ACP (n-C12:0ACP) -> acyl carrier protein + 1,2-didodecanoyl-sn-glycerol 3-phosphate in the cytosol. 1-tetradecanoyl-sn-glycerol 3-phosphate O-acyltransferase (n-C12:0) (EC 2.3.1.51), encoded by SAG0103_RS113150. MetaNetX MNXR68311.
- CTP + H+ + 1,2-didodecanoyl-sn-glycerol 3-phosphate -> CDP-1,2-didodecanoylglycerol + Diphosphate in the cytosol. CDP-diacylglycerol synthetase (n-C12:0) (EC 2.7.7.41), encoded by SAG0103_RS117760 or WP_000664683.1. MetaNetX MNXR68647.
- CDP-1,2-didodecanoylglycerol + Glycerol 3-phosphate -> CMP + H+ + Phosphatidylglycerophosphate (didodecanoyl, n-C12:0) in the cytosol. Phosphatidylglycerol synthase (n-C12:0) (EC 2.7.8.5), encoded by SAG0103_RS119040 or WP_000239224.1. MetaNetX MNXR69692.
- H2O + Phosphatidylglycerophosphate (didodecanoyl, n-C12:0) -> Phosphatidylglycerol (didodecanoyl, n-C12:0) + phosphate in the cytosol. phosphatidylglycerol phosphate phosphatase (n-C14:0) (EC 3.1.3.27), encoded by SAG0103_RS111790. MetaNetX MNXR69680.
- Glycerol 3-phosphate + Myristoyl-ACP (n-C14:0ACP) -> 1-tetradecanoyl-sn-glycerol 3-phosphate + acyl carrier protein in the cytosol. glycerol-3-phosphate acyltransferase (C14:0) (EC 2.3.1.15), encoded by WP_001870900.1 or (SAG0103_RS115800 and SAG0103_RS114505). MetaNetX MNXR69065.
- 1-tetradecanoyl-sn-glycerol 3-phosphate + Myristoyl-ACP (n-C14:0ACP) -> acyl carrier protein + 1,2-ditetradecanoyl-sn-glycerol 3-phosphate in the cytosol. 1-tetradecanoyl-sn-glycerol 3-phosphate O-acyltransferase (n-C14:0) (EC 2.3.1.51), encoded by SAG0103_RS113150. MetaNetX MNXR81582.
- Glycerol 3-phosphate + cis-tetradec-7-enoyl-[acyl-carrier protein] (n-C14:1) -> 1-tetradec-7-enoyl-sn-glycerol 3-phosphate + acyl carrier protein in the cytosol. glycerol-3-phosphate acyltransferase (C14:1) (EC 2.3.1.15), encoded by WP_001870900.1 or (SAG0103_RS114505 and SAG0103_RS115800). MetaNetX MNXR69066.
- 1-tetradec-7-enoyl-sn-glycerol 3-phosphate + cis-tetradec-7-enoyl-[acyl-carrier protein] (n-C14:1) -> acyl carrier protein + 1,2-ditetradec-7-enoyl-sn-glycerol 3-phosphate in the cytosol. 1-tetradec-7-enoyl-sn-glycerol 3-phosphate O-acyltransferase (n-C14:1) (EC 2.3.1.51), encoded by SAG0103_RS113150. MetaNetX MNXR68313.
- CTP + H+ + 1,2-ditetradec-7-enoyl-sn-glycerol 3-phosphate -> CDP-1,2-ditetradec-7-enoylglycerol + Diphosphate in the cytosol. CDP-diacylglycerol synthetase (n-C14:1) (EC 2.7.7.41), encoded by WP_000664683.1 or SAG0103_RS117760. MetaNetX MNXR68649.
- CDP-1,2-ditetradec-7-enoylglycerol + Glycerol 3-phosphate -> CMP + H+ + Phosphatidylglycerophosphate (ditetradec-7-enoyl, n-C14:1) in the cytosol. Phosphatidylglycerol synthase (n-C14:1) (EC 2.7.8.5), encoded by SAG0103_RS119040 or WP_000239224.1. MetaNetX MNXR69694.
- H2O + Phosphatidylglycerophosphate (ditetradec-7-enoyl, n-C14:1) -> Phosphatidylglycerol (ditetradec-7-enoyl, n-C14:1) + phosphate in the cytosol. phosphatidylglycerol phosphate phosphatase (n-C14:1) (EC 3.1.3.27), encoded by SAG0103_RS111790. MetaNetX MNXR94244.
- Glycerol 3-phosphate + Palmitoyl-ACP (n-C16:0ACP) -> 1-hexadecanoyl-sn-glycerol 3-phosphate + acyl carrier protein in the cytosol. glycerol-3-phosphate acyltransferase (C16:0) (EC 2.3.1.15), encoded by WP_001870900.1 or (SAG0103_RS115800 and SAG0103_RS114505). MetaNetX MNXR69067.
- 1-hexadecanoyl-sn-glycerol 3-phosphate + Palmitoyl-CoA (n-C16:0CoA) -> CoA + 1,2-dihexadecanoyl-sn-glycerol 3-phosphate in the cytosol. palmitoyl-1-acylglycerol-3-phosphate O-acyltransferase (EC 2.3.1.51), encoded by SAG0103_RS113150. MetaNetX MNXR94332.
- CTP + H+ + 1,2-dihexadecanoyl-sn-glycerol 3-phosphate -> CDP-1,2-dihexadecanoylglycerol + Diphosphate in the cytosol. CDP-diacylglycerol synthetase (n-C16:0) (EC 2.7.7.41), encoded by WP_000664683.1 or SAG0103_RS117760. MetaNetX MNXR82153.
- CDP-1,2-dihexadecanoylglycerol + Glycerol 3-phosphate -> CMP + H+ + Phosphatidylglycerophosphate (dihexadecanoyl, n-C16:0) in the cytosol. Phosphatidylglycerol synthase (n-C16:0) (EC 2.7.8.5), encoded by SAG0103_RS119040 or WP_000239224.1. MetaNetX MNXR69695.
- H2O + Phosphatidylglycerophosphate (dihexadecanoyl, n-C16:0) -> Phosphatidylglycerol (dihexadecanoyl, n-C16:0) + phosphate in the cytosol. phosphatidylglycerol phosphate phosphatase (n-C16:0) (EC 3.1.3.27), encoded by SAG0103_RS111790. MetaNetX MNXR69683.
- 1-hexadecanoyl-sn-glycerol 3-phosphate + Palmitoyl-ACP (n-C16:0ACP) -> acyl carrier protein + 1,2-dihexadecanoyl-sn-glycerol 3-phosphate in the cytosol. 1-hexadecanoyl-sn-glycerol 3-phosphate O-acyltransferase (n-C16:0) (EC 2.3.1.51), encoded by SAG0103_RS113150. MetaNetX MNXR81583.
- Glycerol 3-phosphate + cis-hexadec-9-enoyl-[acyl-carrier protein] (n-C16:1) -> 1-hexadec-9-enoyl-sn-glycerol 3-phosphate + acyl carrier protein in the cytosol. glycerol-3-phosphate acyltransferase (C16:1) (EC 2.3.1.15), encoded by WP_001870900.1 or (SAG0103_RS115800 and SAG0103_RS114505). MetaNetX MNXR82925.
- 1-hexadec-9-enoyl-sn-glycerol 3-phosphate + cis-hexadec-9-enoyl-[acyl-carrier protein] (n-C16:1) -> acyl carrier protein + 1,2-dihexadec-9-enoyl-sn-glycerol 3-phosphate in the cytosol. 1-hexadec-7-enoyl-sn-glycerol 3-phosphate O-acyltransferase (n-C16:1) (EC 2.3.1.51), encoded by SAG0103_RS113150. MetaNetX MNXR81585.
- CTP + H+ + 1,2-dihexadec-9-enoyl-sn-glycerol 3-phosphate -> CDP-1,2-dihexadec-9-enoylglycerol + Diphosphate in the cytosol. CDP-diacylglycerol synthetase (n-C16:1) (EC 2.7.7.41), encoded by WP_000664683.1 or SAG0103_RS117760. MetaNetX MNXR68652.
- CDP-1,2-dihexadec-9-enoylglycerol + Glycerol 3-phosphate -> CMP + H+ + Phosphatidylglycerophosphate (dihexadec-9-enoyl, n-C16:1) in the cytosol. Phosphatidylglycerol synthase (n-C16:1) (EC 2.7.8.5), encoded by SAG0103_RS119040 or WP_000239224.1. MetaNetX MNXR69697.
- H2O + Phosphatidylglycerophosphate (dihexadec-9-enoyl, n-C16:1) -> Phosphatidylglycerol (dihexadec-9-enoyl, n-C16:1) + phosphate in the cytosol. phosphatidylglycerol phosphate phosphatase (n-C16:1) (EC 3.1.3.27), encoded by SAG0103_RS111790. MetaNetX MNXR69685.
- Glycerol 3-phosphate + Octadecanoyl-ACP (n-C18:0ACP) -> 1-octadecanoyl-sn-glycerol 3-phosphate + acyl carrier protein in the cytosol. glycerol-3-phosphate acyltransferase (C18:0) (EC 2.3.1.15), encoded by WP_001870900.1 or (SAG0103_RS114505 and SAG0103_RS115800). MetaNetX MNXR82926.
- 1-octadecanoyl-sn-glycerol 3-phosphate + Stearoyl-CoA (n-C18:0CoA) -> CoA + 1,2-dioctadecanoyl-sn-glycerol 3-phosphate in the cytosol. stearoyl-1-acylglycerol-3-phosphate O-acyltransferase (EC 2.3.1.51), encoded by SAG0103_RS113150. MetaNetX MNXR94334.
- CTP + H+ + 1,2-dioctadecanoyl-sn-glycerol 3-phosphate -> CDP-1,2-dioctadecanoylglycerol + Diphosphate in the cytosol. CDP-diacylglycerol synthetase (n-C18:0) (EC 2.7.7.41), encoded by SAG0103_RS117760 or WP_000664683.1. MetaNetX MNXR82154.
- CDP-1,2-dioctadecanoylglycerol + Glycerol 3-phosphate -> CMP + H+ + Phosphatidylglycerophosphate (dioctadecanoyl, n-C18:0) in the cytosol. Phosphatidylglycerol synthase (n-C18:0) (EC 2.7.8.5), encoded by WP_000239224.1 or SAG0103_RS119040. MetaNetX MNXR69698.
- H2O + Phosphatidylglycerophosphate (dioctadecanoyl, n-C18:0) -> Phosphatidylglycerol (dioctadecanoyl, n-C18:0) + phosphate in the cytosol. phosphatidylglycerol phosphate phosphatase (n-C18:0) (EC 3.1.3.27), encoded by SAG0103_RS111790. MetaNetX MNXR69686.
- CDP-1,2-dioctadecanoylglycerol + L-serine -> CMP + H+ + phosphatidylserine (dioctadecanoyl, n-C18:0) in the cytosol. Phosphatidylserine syntase (n-C18:0) (EC 2.7.8.8), no gene assigned. MetaNetX MNXR69817.
- H+ + phosphatidylserine (dioctadecanoyl, n-C18:0) -> CO2 + phosphatidylethanolamine (dioctadecanoyl, n-C18:0) in the cytosol. Phosphatidylserine decarboxylase (n-C18:0) (EC 4.1.1.65), no gene assigned. MetaNetX MNXR69806.
- H2O + 1,2-dioctadecanoyl-sn-glycerol 3-phosphate -> 1,2-Diacyl-sn-glycerol (dioctadecanoyl, n-C18:0) + phosphate in the cytosol. Phosphatidate phosphatase (n-C18:0) (EC 3.1.3.4), no gene assigned. MetaNetX MNXR94236.
- 1,2-Diacyl-sn-glycerol (dioctadecanoyl, n-C18:0) + ATP -> ADP + H+ + 1,2-dioctadecanoyl-sn-glycerol 3-phosphate in the cytosol. diacylglycerol kinase (n-C18:0) (EC 2.7.1.107), encoded by WP_000833762.1 or WP_000744293.1 or WP_000177414.1 or SAG0103_RS110840. MetaNetX MNXR94183.
- 1-octadecanoyl-sn-glycerol 3-phosphate + Octadecanoyl-ACP (n-C18:0ACP) -> acyl carrier protein + 1,2-dioctadecanoyl-sn-glycerol 3-phosphate in the cytosol. 1-octadecanoyl-sn-glycerol 3-phosphate O-acyltransferase (n-C18:0) (EC 2.3.1.51), encoded by SAG0103_RS113150. MetaNetX MNXR81586.
- Glycerol 3-phosphate + cis-octadec-11-enoyl-[acyl-carrier protein] (n-C18:1) -> 1-octadec-11-enoyl-sn-glycerol 3-phosphate + acyl carrier protein in the cytosol. glycerol-3-phosphate acyltransferase (C18:1) (EC 2.3.1.15), encoded by WP_001870900.1 or (SAG0103_RS114505 and SAG0103_RS115800). MetaNetX MNXR82928.
- 1-octadec-11-enoyl-sn-glycerol 3-phosphate + cis-octadec-11-enoyl-[acyl-carrier protein] (n-C18:1) -> acyl carrier protein + 1,2-dioctadec-11-enoyl-sn-glycerol 3-phosphate in the cytosol. 1-octadec-7-enoyl-sn-glycerol 3-phosphate O-acyltransferase (n-C18:1) (EC 2.3.1.51), encoded by SAG0103_RS113150. MetaNetX MNXR81588.
- CTP + H+ + 1,2-dioctadec-11-enoyl-sn-glycerol 3-phosphate -> CDP-1,2-dioctadec-11-enoylglycerol + Diphosphate in the cytosol. CDP-diacylglycerol synthetase (n-C18:1) (EC 2.7.7.41), encoded by SAG0103_RS117760 or WP_000664683.1. MetaNetX MNXR68654.
- CDP-1,2-dioctadec-11-enoylglycerol + Glycerol 3-phosphate -> CMP + H+ + Phosphatidylglycerophosphate (dioctadec-11-enoyl, n-C18:1) in the cytosol. Phosphatidylglycerol synthase (n-C18:1) (EC 2.7.8.5), encoded by SAG0103_RS119040 or WP_000239224.1. MetaNetX MNXR69699.
- H2O + Phosphatidylglycerophosphate (dioctadec-11-enoyl, n-C18:1) -> Phosphatidylglycerol (dioctadec-11-enoyl, n-C18:1) + phosphate in the cytosol. phosphatidylglycerol phosphate phosphatase (n-C18:1) (EC 3.1.3.27), encoded by SAG0103_RS111790. MetaNetX MNXR69687.
- fa4coa,Anteiso-C15:0 CoA Anteisopentadecanoyl-CoA + Glycerol 3-phosphate + H+ -> 1-anteisopentadecanoyl-sn-glycerol 3-phosphate (12-methyl-tetradecanoyl, anteiso-C15) + CoA in the cytosol. anteisopentadecanoyl-glycerol-3-phosphate O-acyltransferase (EC 2.3.1.15), encoded by WP_001870900.1 or (SAG0103_RS115800 and SAG0103_RS114505). MetaNetX MNXR28666.
- 1-anteisopentadecanoyl-sn-glycerol 3-phosphate (12-methyl-tetradecanoyl, anteiso-C15) + fa4coa,Anteiso-C15:0 CoA Anteisopentadecanoyl-CoA -> CoA + H+ + 1,2-dianteisopentadecanoyl-sn-glycerol 3-phosphate (12-methyl-tetradecanoyl, anteiso-C15) in the cytosol. anteisopentadecanoyl-1-acylglycerol-3-phosphate O-acyltransferase (EC 2.3.1.51), encoded by SAG0103_RS113150. MetaNetX MNXR28675.
- CTP + H+ + 1,2-dianteisopentadecanoyl-sn-glycerol 3-phosphate (12-methyl-tetradecanoyl, anteiso-C15) -> CDP-1,2-dianteisopentadecanoylglycerol (12-methyl-tetradecanoyl, anteiso-C15) + Diphosphate in the cytosol. anteisopentadecanoyl-phosphatidate cytidylyltransferase (EC 2.7.7.41), encoded by SAG0103_RS117760 or WP_000664683.1. MetaNetX MNXR80505.
- CDP-1,2-dianteisopentadecanoylglycerol (12-methyl-tetradecanoyl, anteiso-C15) + Glycerol 3-phosphate -> CMP + H+ + Phosphatidylglycerophosphate (12-methyl-tetradecanoyl, anteiso-C15) in the cytosol. anteisopentadecanoyl-CDPdiacylglycerolsn-glycerol-3-phosphate 3-phosphatidyltransferase (EC 2.7.8.5), encoded by WP_000239224.1 or SAG0103_RS119040. MetaNetX MNXR28720.
- H2O + Phosphatidylglycerophosphate (12-methyl-tetradecanoyl, anteiso-C15) -> Phosphatidylglycerol (12-methyl-tetradecanoyl, anteiso-C15) + phosphate in the cytosol. anteisopentadecanoyl-Phosphatidylglycerophosphate phosphohydrolase (EC 3.1.3.27), encoded by SAG0103_RS111790. MetaNetX MNXR28726.
- fa12coa,Anteiso-C17:0 CoA Anteisoheptadecanoyl-CoA + Glycerol 3-phosphate -> 1-anteisoheptadecanoyl-sn-glycerol 3-phosphate (14-methyl-hexadecanoyl, anteiso-C17) + CoA in the cytosol. anteisoheptadecanoyl-glycerol-3-phosphate O-acyltransferase (EC 2.3.1.15), encoded by WP_001870900.1 or (SAG0103_RS114505 and SAG0103_RS115800). MetaNetX MNXR28663.
- 1-anteisoheptadecanoyl-sn-glycerol 3-phosphate (14-methyl-hexadecanoyl, anteiso-C17) + fa12coa,Anteiso-C17:0 CoA Anteisoheptadecanoyl-CoA -> CoA + 1,2-dianteisoheptadecanoyl-sn-glycerol 3-phosphate (14-methyl-hexadecanoyl, anteiso-C17) in the cytosol. anteisoheptadecanoyl-1-acylglycerol-3-phosphate O-acyltransferase (EC 2.3.1.51), encoded by SAG0103_RS113150. MetaNetX MNXR28671.
- CTP + H+ + 1,2-dianteisoheptadecanoyl-sn-glycerol 3-phosphate (14-methyl-hexadecanoyl, anteiso-C17) -> CDP-1,2-dianteisoheptadecanoylglycerol (14-methyl-hexadecanoyl, anteiso-C17) + Diphosphate in the cytosol. anteisoheptadecanoyl-phosphatidate cytidylyltransferase (EC 2.7.7.41), encoded by SAG0103_RS117760 or WP_000664683.1. MetaNetX MNXR80502.
- CDP-1,2-dianteisoheptadecanoylglycerol (14-methyl-hexadecanoyl, anteiso-C17) + Glycerol 3-phosphate -> CMP + H+ + Phosphatidylglycerophosphate (14-methyl-hexadecanoyl, anteiso-C17) in the cytosol. anteisoheptadecanoyl-CDPdiacylglycerolsn-glycerol-3-phosphate 3-phosphatidyltransferase (EC 2.7.8.5), encoded by SAG0103_RS119040 or WP_000239224.1. MetaNetX MNXR28717.
- H2O + Phosphatidylglycerophosphate (14-methyl-hexadecanoyl, anteiso-C17) -> Phosphatidylglycerol (14-methyl-hexadecanoyl, anteiso-C17) + phosphate in the cytosol. anteisoheptadecanoyl-Phosphatidylglycerophosphate phosphohydrolase (EC 3.1.3.27), encoded by SAG0103_RS111790. MetaNetX MNXR28723.
- CDP-1,2-dianteisoheptadecanoylglycerol (14-methyl-hexadecanoyl, anteiso-C17) + L-serine -> CMP + H+ + Phosphatidylserine (14-methyl-hexadecanoyl, anteiso-C17) in the cytosol. anteisoheptadecanoyl-CDPdiacylglycerol-serine O-phosphatidyltransferase (EC 2.7.8.8), no gene assigned. MetaNetX MNXR28684.
- H+ + Phosphatidylserine (14-methyl-hexadecanoyl, anteiso-C17) -> CO2 + Phosphatidylethanolamine (14-methyl-hexadecanoyl, anteiso-C17) in the cytosol. anteisoheptadecanoyl-phosphatidylserine decarboxylase (EC 4.1.1.65), no gene assigned. MetaNetX MNXR28690.
- H2O + 1,2-dianteisoheptadecanoyl-sn-glycerol 3-phosphate (14-methyl-hexadecanoyl, anteiso-C17) -> 1,2-Dianteisoheptadecanoyl-sn-glycerol + phosphate in the cytosol. anteisoheptadecanoyl-phosphatidic acid phosphatase (EC 3.1.3.4), no gene assigned. MetaNetX MNXR28696.
- 1,2-Dianteisoheptadecanoyl-sn-glycerol + UDPglucose <-> H+ + Monoglucosyl-1,2 dianteisoheptadecanoylglycerol + UDP in the cytosol. anteisoheptadecanoyl-UDP-glucosyltransferase (monoglucosyl), no gene assigned. MetaNetX MNXR80529.
- Monoglucosyl-1,2 dianteisoheptadecanoylglycerol + UDPglucose <-> Diglucosyl-1,2 dianteisoheptadecanoylglycerol + H+ + UDP in the cytosol. anteisoheptadecanoyl-UDP-glucosyltransferase (diglucosyl), no gene assigned. MetaNetX MNXR80520.
- 1,2-Dianteisoheptadecanoyl-sn-glycerol + ATP -> ADP + H+ + 1,2-dianteisoheptadecanoyl-sn-glycerol 3-phosphate (14-methyl-hexadecanoyl, anteiso-C17) in the cytosol. anteisoheptadecanoyl-Diacylglycerol kinase (EC 2.7.1.107), encoded by SAG0103_RS110840 or WP_000177414.1 or WP_000744293.1 or WP_000833762.1. MetaNetX MNXR28711.
- Glycerol 3-phosphate + H+ + fa1coa,Iso-C14:0 CoA Isotetradecanoyl-CoA -> 1-isotetradecanoyl-sn-glycerol 3-phosphate (12-methyl-tridecanoyl, iso-C14) + CoA in the cytosol. isotetradecanoyl-glycerol-3-phosphate O-acyltransferase (EC 2.3.1.15), encoded by WP_001870900.1 or (SAG0103_RS114505 and SAG0103_RS115800). MetaNetX MNXR28664.
- 1-isotetradecanoyl-sn-glycerol 3-phosphate (12-methyl-tridecanoyl, iso-C14) + fa1coa,Iso-C14:0 CoA Isotetradecanoyl-CoA -> CoA + H+ + 1,2-diisotetradecanoyl-sn-glycerol 3-phosphate (12-methyl-tridecanoyl, iso-C14) in the cytosol. isotetradecanoyl-1-acylglycerol-3-phosphate O-acyltransferase (EC 2.3.1.51), encoded by SAG0103_RS113150. MetaNetX MNXR28673.
- CTP + H+ + 1,2-diisotetradecanoyl-sn-glycerol 3-phosphate (12-methyl-tridecanoyl, iso-C14) -> CDP-1,2-diisotetradecanoylglycerol (12-methyl-tridecanoyl, iso-C14) + Diphosphate in the cytosol. isotetradecanoyl-phosphatidate cytidylyltransferase (EC 2.7.7.41), encoded by SAG0103_RS117760 or WP_000664683.1. MetaNetX MNXR80503.
- CDP-1,2-diisotetradecanoylglycerol (12-methyl-tridecanoyl, iso-C14) + Glycerol 3-phosphate -> CMP + H+ + Phosphatidylglycerophosphate (12-methyltridecanoyl, iso-C14) in the cytosol. isotetradecanoyl-CDPdiacylglycerolsn-glycerol-3-phosphate 3-phosphatidyltransferase (EC 2.7.8.5), encoded by SAG0103_RS119040 or WP_000239224.1. MetaNetX MNXR28718.
- H2O + Phosphatidylglycerophosphate (12-methyltridecanoyl, iso-C14) -> Phosphatidylglycerol (12-methyltridecanoyl, iso-C14) + phosphate in the cytosol. isotetradecanoyl-Phosphatidylglycerophosphate phosphohydrolase (EC 3.1.3.27), encoded by SAG0103_RS111790. MetaNetX MNXR28724.
- Glycerol 3-phosphate + H+ + fa3coa,Iso-C15:0 CoA Isopentadecanoyl-CoA -> 1-isopentadecanoyl-sn-glycerol 3-phosphate (13-methyl-tetradecanoyl, iso-C15) + CoA in the cytosol. isopentadecanoyl-glycerol-3-phosphate O-acyltransferase (EC 2.3.1.15), encoded by WP_001870900.1 or (SAG0103_RS115800 and SAG0103_RS114505). MetaNetX MNXR28665.
- 1-isopentadecanoyl-sn-glycerol 3-phosphate (13-methyl-tetradecanoyl, iso-C15) + fa3coa,Iso-C15:0 CoA Isopentadecanoyl-CoA -> CoA + H+ + 1,2-diisopentadecanoyl-sn-glycerol 3-phosphate (13-methyl-tetradecanoyl, iso-C15) in the cytosol. isopentadecanoyl-1-acylglycerol-3-phosphate O-acyltransferase (EC 2.3.1.51), encoded by SAG0103_RS113150. MetaNetX MNXR28674.
- CTP + H+ + 1,2-diisopentadecanoyl-sn-glycerol 3-phosphate (13-methyl-tetradecanoyl, iso-C15) -> CDP-1,2-diisopentadecanoylglycerol (13-methyl-tetradecanoyl, iso-C15) + Diphosphate in the cytosol. isopentadecanoyl-phosphatidate cytidylyltransferase (EC 2.7.7.41), encoded by WP_000664683.1 or SAG0103_RS117760. MetaNetX MNXR80504.
- CDP-1,2-diisopentadecanoylglycerol (13-methyl-tetradecanoyl, iso-C15) + Glycerol 3-phosphate -> CMP + H+ + Phosphatidylglycerophosphate (13-methyltetradecanoyl, iso-C15) in the cytosol. isopentadecanoyl-CDPdiacylglycerolsn-glycerol-3-phosphate 3-phosphatidyltransferase (EC 2.7.8.5), encoded by WP_000239224.1 or SAG0103_RS119040. MetaNetX MNXR28719.
- H2O + Phosphatidylglycerophosphate (13-methyltetradecanoyl, iso-C15) -> Phosphatidylglycerol (13-methyltetradecanoyl, iso-C15) + phosphate in the cytosol. isopentadecanoyl-Phosphatidylglycerophosphate phosphohydrolase (EC 3.1.3.27), encoded by SAG0103_RS111790. MetaNetX MNXR28725.
- Glycerol 3-phosphate + H+ + fa6coa,Iso-C16:0 CoA Isohexadecanoyl-CoA -> 1-isohexadecanoyl-sn-glycerol 3-phosphate (14-methyl-pentadecanoyl, iso-C16) + CoA in the cytosol. isohexadecanoyl-glycerol-3-phosphate O-acyltransferase (EC 2.3.1.15), encoded by WP_001870900.1 or (SAG0103_RS115800 and SAG0103_RS114505). MetaNetX MNXR28667.
- 1-isohexadecanoyl-sn-glycerol 3-phosphate (14-methyl-pentadecanoyl, iso-C16) + fa6coa,Iso-C16:0 CoA Isohexadecanoyl-CoA -> CoA + H+ + 1,2-diisohexadecanoyl-sn-glycerol 3-phosphate (14-methyl-pentadecanoyl, iso-C16) in the cytosol. isohexadecanoyl-1-acylglycerol-3-phosphate O-acyltransferase (EC 2.3.1.51), encoded by SAG0103_RS113150. MetaNetX MNXR28676.
- CTP + H+ + 1,2-diisohexadecanoyl-sn-glycerol 3-phosphate (14-methyl-pentadecanoyl, iso-C16) -> CDP-1,2-diisohexadecanoylglycerol (14-methyl-pentadecanoyl, iso-C16) + Diphosphate in the cytosol. isohexadecanoyl-phosphatidate cytidylyltransferase (EC 2.7.7.41), encoded by WP_000664683.1 or SAG0103_RS117760. MetaNetX MNXR80506.
- CDP-1,2-diisohexadecanoylglycerol (14-methyl-pentadecanoyl, iso-C16) + Glycerol 3-phosphate -> CMP + H+ + Phosphatidylglycerophosphate (14-methylpentadecanoyl, iso-C16) in the cytosol. isohexadecanoyl-CDPdiacylglycerolsn-glycerol-3-phosphate 3-phosphatidyltransferase (EC 2.7.8.5), encoded by WP_000239224.1 or SAG0103_RS119040. MetaNetX MNXR28721.
- H2O + Phosphatidylglycerophosphate (14-methylpentadecanoyl, iso-C16) -> Phosphatidylglycerol (14-methylpentadecanoyl, iso-C16) + phosphate in the cytosol. isohexadecanoyl-Phosphatidylglycerophosphate phosphohydrolase (EC 3.1.3.27), encoded by SAG0103_RS111790. MetaNetX MNXR28727.
- Glycerol 3-phosphate + fa11coa, Iso-C17:0 CoA Isoheptadecanoyl-CoA -> 1-isoheptadecanoyl-sn-glycerol 3-phosphate (15-methyl-hexadecanoyl, iso-C17) + CoA in the cytosol. isoheptadecanoyl-glycerol-3-phosphate O-acyltransferase (EC 2.3.1.15), encoded by WP_001870900.1 or (SAG0103_RS115800 and SAG0103_RS114505). MetaNetX MNXR28662.
- 1-isoheptadecanoyl-sn-glycerol 3-phosphate (15-methyl-hexadecanoyl, iso-C17) + fa11coa, Iso-C17:0 CoA Isoheptadecanoyl-CoA -> CoA + 1,2-diisoheptadecanoyl-sn-glycerol 3-phosphate (15-methyl-hexadecanoyl, iso-C17) in the cytosol. isoheptadecanoyl-1-acylglycerol-3-phosphate O-acyltransferase (EC 2.3.1.51), encoded by SAG0103_RS113150. MetaNetX MNXR28672.
- CTP + H+ + 1,2-diisoheptadecanoyl-sn-glycerol 3-phosphate (15-methyl-hexadecanoyl, iso-C17) -> CDP-1,2-diisoheptadecanoylglycerol (15-methyl-hexadecanoyl, iso-C17) + Diphosphate in the cytosol. isoheptadecanoyl-phosphatidate cytidylyltransferase (EC 2.7.7.41), encoded by WP_000664683.1 or SAG0103_RS117760. MetaNetX MNXR80501.
- CDP-1,2-diisoheptadecanoylglycerol (15-methyl-hexadecanoyl, iso-C17) + Glycerol 3-phosphate -> CMP + H+ + Phosphatidylglycerophosphate (15-methyl-hexadecanoyl, iso-C17) in the cytosol. isoheptadecanoyl-CDPdiacylglycerolsn-glycerol-3-phosphate 3-phosphatidyltransferase (EC 2.7.8.5), encoded by WP_000239224.1 or SAG0103_RS119040. MetaNetX MNXR28716.
- H2O + Phosphatidylglycerophosphate (15-methyl-hexadecanoyl, iso-C17) -> Phosphatidylglycerol (15-methyl-hexadecanoyl, iso-C17) + phosphate in the cytosol. isoheptadecanoyl-Phosphatidylglycerophosphate phosphohydrolase (EC 3.1.3.27), encoded by SAG0103_RS111790. MetaNetX MNXR28722.
- CDP-1,2-diisoheptadecanoylglycerol (15-methyl-hexadecanoyl, iso-C17) + L-serine -> CMP + H+ + Phosphatidylserine (15-methyl-hexadecanoyl, iso-C17) in the cytosol. isoheptadecanoyl-CDPdiacylglycerol-serine O-phosphatidyltransferase (EC 2.7.8.8), no gene assigned. MetaNetX MNXR28683.
- H+ + Phosphatidylserine (15-methyl-hexadecanoyl, iso-C17) -> CO2 + Phosphatidylethanolamine (15-methyl-hexadecanoyl, iso-C17) in the cytosol. isoheptadecanoyl-phosphatidylserine decarboxylase (EC 4.1.1.65), no gene assigned. MetaNetX MNXR28689.
- H2O + 1,2-diisoheptadecanoyl-sn-glycerol 3-phosphate (15-methyl-hexadecanoyl, iso-C17) -> 1,2-Diisoheptadecanoyl-sn-glycerol + phosphate in the cytosol. isoheptadecanoyl-phosphatidic acid phosphatase (EC 3.1.3.4), no gene assigned. MetaNetX MNXR28695.
- 1,2-Diisoheptadecanoyl-sn-glycerol + ATP -> ADP + H+ + 1,2-diisoheptadecanoyl-sn-glycerol 3-phosphate (15-methyl-hexadecanoyl, iso-C17) in the cytosol. isoheptadecanoyl-Diacylglycerol kinase (EC 2.7.1.107), encoded by SAG0103_RS110840 or WP_000833762.1 or WP_000744293.1 or WP_000177414.1. MetaNetX MNXR28710.
- CTP + Glycerol 3-phosphate + H+ -> CDPglycerol + Diphosphate in the cytosol. glycerol-3-phosphate cytidylyltransferase (EC 2.7.7.39), no gene assigned. MetaNetX MNXR99874.
- Glycerol 3-phosphate + NAD+ <-> Dihydroxyacetone phosphate + H+ + NADH in the cytosol. Glycerol-3-Phosphate Dehydrogenase (NAD) (EC 1.1.1.94), encoded by SAG0103_RS119815 or SAG0103_RS119815. MetaNetX MNXR2438.
- Dihydroxyacetone phosphate + H2O -> glycerone + phosphate in the cytosol. Alkaline Phosphatase (EC 3.1.3.1), encoded by WP_000721267.1. MetaNetX MNXR662.
- Glycerol 3-phosphate + NADP+ -> Dihydroxyacetone phosphate + H+ + NADPH in the cytosol. glycerol-3-phosphate dehydrogenase (NADP) (EC 1.1.1.94), encoded by SAG0103_RS119815 or SAG0103_RS119815. Rhea 11099; KEGG R00844; MetaNetX MNXR99877.
- Glycerol 3-phosphate + O2 -> Dihydroxyacetone phosphate + Hydrogen peroxide in the cytosol. glycerol 3 phosphate oxidase (EC 1.1.3.21), encoded by glpO or SAG0103_RS115360. MetaNetX MNXR14674.
- CTP + D-Fructose 6-phosphate <-> CDP + D-Fructose 1,6-bisphosphate + H+ in the cytosol. CTP:D-fructose-6-phosphate 1-phosphotransferase, encoded by SAG0103_RS117625.
- 1,2-Diacyl-sn-glycerol (didodecanoyl, n-C12:0) + ATP -> ADP + H+ + 1,2-didodecanoyl-sn-glycerol 3-phosphate in the cytosol. diacylglycerol kinase (n-C12:0) (EC 2.7.1.107), encoded by WP_000177414.1 or WP_000744293.1 or WP_000833762.1 or SAG0103_RS110840. MetaNetX MNXR94179.
- 1,2-Diacyl-sn-glycerol (ditetradecanoyl, n-C14:0) + ATP -> ADP + H+ + 1,2-ditetradecanoyl-sn-glycerol 3-phosphate in the cytosol. diacylglycerol kinase (n-C14:0) (EC 2.7.1.107), encoded by SAG0103_RS110840 or WP_000833762.1 or WP_000744293.1 or WP_000177414.1. MetaNetX MNXR94180.
- 1,2-Diacyl-sn-glycerol (ditetradec-7-enoyl, n-C14:1) + ATP -> ADP + H+ + 1,2-ditetradec-7-enoyl-sn-glycerol 3-phosphate in the cytosol. diacylglycerol kinase (n-C14:1) (EC 2.7.1.107), encoded by SAG0103_RS110840 or WP_000833762.1 or WP_000744293.1 or WP_000177414.1. MetaNetX MNXR94181.
- 1,2-Diacyl-sn-glycerol (dihexadecanoyl, n-C16:0) + ATP -> ADP + H+ + 1,2-dihexadecanoyl-sn-glycerol 3-phosphate in the cytosol. diacylglycerol kinase (n-C16:0) (EC 2.7.1.107), encoded by SAG0103_RS110840 or WP_000744293.1 or WP_000177414.1 or WP_000833762.1. MetaNetX MNXR82117.
- 1,2-Diacyl-sn-glycerol (dihexadec-9-enoyl, n-C16:1) + ATP -> ADP + H+ + 1,2-dihexadec-9-enoyl-sn-glycerol 3-phosphate in the cytosol. diacylglycerol kinase (n-C16:1) (EC 2.7.1.107), encoded by WP_000744293.1 or WP_000177414.1 or WP_000833762.1 or SAG0103_RS110840. MetaNetX MNXR94182.
- 1,2-Diacyl-sn-glycerol (dioctadec-11-enoyl, n-C18:1) + ATP -> ADP + H+ + 1,2-dioctadec-11-enoyl-sn-glycerol 3-phosphate in the cytosol. diacylglycerol kinase (n-C18:1) (EC 2.7.1.107), encoded by SAG0103_RS110840 or WP_000833762.1 or WP_000177414.1 or WP_000744293.1. MetaNetX MNXR94184.
- (2-Aminoethyl)phosphonate + CTP + H+ -> CMP-2-aminoethylphosphonate + Diphosphate in the cytosol. Ethanolamine-Phosphate Cytidylyltransferase (EC 2.7.7.14), encoded by SAG0103_RS111540.
- sn-Glycero-3-phosphocholine + H2O -> Choline + Glycerol 3-phosphate + H+ in the cytosol. Glycerophosphodiester Phosphodiesterase (Glycerophosphocholine) (EC 3.1.4.2, 3.1.4.46), encoded by WP_001878659.1 or SAG0103_RS118485. Rhea 16064; KEGG R01030; MetaNetX MNXR100410.
- Choline + NADP+ <-> betaine aldehyde + H+ + NADPH in the cytosol. Choline dehydrogenase (NADP), encoded by SAG0103_RS114660 or QOR44_RS07990 or SAG0103_RS114665.
- ATP + Choline -> ADP + choline phosphate(1-) + H+ in the cytosol. Choline Kinase (EC 2.7.1.32), encoded by SAG0103_RS115060 or WP_000659719.1. Rhea 12840; KEGG R01021; MetaNetX MNXR96702.
- sn-Glycero-3-phosphoethanolamine + H2O -> Ethanolamine + Glycerol 3-phosphate + H+ in the cytosol. Glycerophosphodiester phosphodiesterase (Glycerophosphoethanolamine) (EC 3.1.4.46), encoded by SAG0103_RS118485 or WP_001878659.1. MetaNetX MNXR2803.
- Glycerophosphoglycerol + H2O -> Glycerol 3-phosphate + Glycerol + H+ in the cytosol. Glycerophosphodiester phosphodiesterase (Glycerophosphoglycerol) (EC 3.1.4.46), encoded by SAG0103_RS118485 or WP_001878659.1. MetaNetX MNXR69183.
- 1,2-Dianteisopentadecanoyl-sn-glycerol + ATP -> ADP + H+ + 1,2-dianteisopentadecanoyl-sn-glycerol 3-phosphate (12-methyl-tetradecanoyl, anteiso-C15) in the cytosol. anteisopentadecanoyl-Diacylglycerol kinase (EC 2.7.1.107), encoded by WP_000177414.1 or WP_000744293.1 or WP_000833762.1 or SAG0103_RS110840. MetaNetX MNXR28714.
- 1,2-Diisohexadecanoyl-sn-glycerol + ATP -> ADP + H+ + 1,2-diisohexadecanoyl-sn-glycerol 3-phosphate (14-methyl-pentadecanoyl, iso-C16) in the cytosol. isohexadecanoyl-Diacylglycerol kinase (EC 2.7.1.107), encoded by WP_000833762.1 or WP_000177414.1 or WP_000744293.1 or SAG0103_RS110840. MetaNetX MNXR28715.
- 1,2-Diisopentadecanoyl-sn-glycerol + ATP -> ADP + H+ + 1,2-diisopentadecanoyl-sn-glycerol 3-phosphate (13-methyl-tetradecanoyl, iso-C15) in the cytosol. isopentadecanoyl-Diacylglycerol kinase (EC 2.7.1.107), encoded by SAG0103_RS110840 or WP_000177414.1 or WP_000744293.1 or WP_000833762.1. MetaNetX MNXR28713.
- 1,2-Diisotetradecanoyl-sn-glycerol + ATP -> ADP + H+ + 1,2-diisotetradecanoyl-sn-glycerol 3-phosphate (12-methyl-tridecanoyl, iso-C14) in the cytosol. isotetradecanoyl-Diacylglycerol kinase (EC 2.7.1.107), encoded by SAG0103_RS110840 or WP_000833762.1 or WP_000177414.1 or WP_000744293.1. MetaNetX MNXR28712.
- 2-Acyl-Sn-Glycero-3-Phosphocholine <-> lysophosphatidylcholine in the cytosol. Lysolecithin 2,3-acylmutase, encoded by SAG0103_RS112640 or glmM.
- N-methylethanolaminium phosphate(1-) + CTP + H+ <-> CDP-N-methylethanolamine + Diphosphate in the cytosol. CTP:N-methylethanolamine-phosphate cytidylyltransferase, encoded by SAG0103_RS116140 or WP_001865311.1.
- CTP + O-phosphonatoethanaminium(1-) + H+ -> CDP-ethanolamine(1-) + Diphosphate in the cytosol. Phosphoethanolamine Cytidyltransferase (EC 2.7.7.14), encoded by SAG0103_RS111540. Rhea 24595; KEGG R02038; MetaNetX MNXR102498.
- 1-alkyl 2-acylglycerol + CDP-ethanolamine(1-) + H+ -> 1-alkyl 2-acylglycerol 3-phosphoethanolamine + CMP + H2O in the cytosol. Alkyl Acylglycerol Phosphoethanolamine Transferase, encoded by SAG0103_RS115430 or WP_000480021.1.